chorismate biosynthesis from 3-dehydroquinate in an organism or community that the file does not name
Subsystem of Generated by homology with MetaCyc database (JunGeng/Microbiota-D3), a genome-scale metabolic model of an organism or community that the file does not name. It holds 4 reactions and 4 genes.

reaction | equation | compartment | EC | gene rule | PMID
3-dehydroquinate dehydratase | 3-dehydroquinate <=> 3-dehydroshikimate + H2O | system | 4.2.1.10 | WP_005357863.1 | -
shikimate 5-dehydrogenase;shikimate dehydrogenase | 3-dehydroshikimate + NADPH + H+ => NADP+ + shikimate | system | 1.1.1.25 | WP_044997090.1 | -
5-enolpyruvoylshikimate-3-phosphate synthase;3-phosphoshikimate 1-carboxyvinyltransferase | phosphoenolpyruvate + shikimate 3-phosphate <=> 5-enolpyruvoyl-shikimate 3-phosphate + phosphate | system | 2.5.1.19 | WP_005353332.1 | -
chorismate synthase | 5-enolpyruvoyl-shikimate 3-phosphate => chorismate + phosphate | system | 4.2.3.5 | WP_005353331.1 | -